AGORA2 Salmonella enterica subsp enterica serovar Paratyphi A str ATCC 9150: Vitamin A metabolism
Organism: Salmonella enterica subsp enterica serovar Paratyphi A str ATCC 9150
4 reactions and 7 genes.

1. Retinol Dehydrogenase (All-Trans) (RDH1), EC 1.1.1.1, 1.1.1.105
   NAD+ + All-trans-Retinol ⇌ H+ + NADH + All-trans-Retinal  (cytosol)
   Genes: SEEPA511_RS13450 or SEEPA511_RS12510 or SEEPA511_RS19905 or WP_000152556.1

2. Retinol Isomerase (11-Cis) (RETI1), EC 5.2.1.7
   All-trans-Retinol ⇌ 11-cis-retinol  (cytosol)
   Genes: WP_001216335.1

3. Long-Chain-Alcohol O-Fatty-Acyltransferase (HMR_6671), EC 2.3.1.75, 2.3.1.76, 2.3.1.135
   Palmitoyl-CoA (n-C16:0CoA) + 11-cis-retinol ⇌ 11-Cis-Retinyl-Palmitate + CoA  (cytosol)
   Genes: WP_000086690.1 or SEEPA511_RS16585

4. Acyl-CoA:retinol O-acyltransferase (RTNLAT)
   Acyl coenzyme A + All-trans-Retinol ⇌ Retinyl Ester + CoA + H+  (cytosol)
   Genes: SEEPA511_RS16585 or WP_000086690.1

Genes: WP_000086690.1, SEEPA511_RS16585, SEEPA511_RS13450, SEEPA511_RS12510, SEEPA511_RS19905, WP_000152556.1, WP_001216335.1